Porphyrin and chlorophyll metabolism in Secundilactobacillus collinoides DSM 20515 = JCM 1123
Subsystem of Lactobacillus collinoides DSM 20515 = JCM 1123 (Tjmoutinho/Lactobacillus), a genome-scale metabolic model of Secundilactobacillus collinoides DSM 20515 = JCM 1123. It holds 26 reactions and 16 genes.
The model file names no subsystems; reactions are grouped by the subsystem or pathway that their identifiers have in BiGG, VMH, KEGG or MetaCyc, so a group may be only a fragment of its pathway.

1. 5-aminolevulinate hydro-lyase (adding 5-aminolevulinate and cyclizing; porphobilinogen-forming) (rxn00029_c), EC 4.2.1.24
   2 5-Aminolevulinate → 2 H2O + H+ + Porphobilinogen  (cytosol)
   Genes: 1423733_._4_._peg_._2333

2. porphobilinogen:(4-[2-carboxyethyl]-3-[carboxymethyl]pyrrol-2-yl)methyltransferase (hydrolysing) (rxn00060_c), EC 2.5.1.61, 4.3.1.8
   H2O + 4 Porphobilinogen → 4 NH3 + Hydroxymethylbilane  (cytosol)
   Genes: 1423733_._4_._peg_._2334

3. Hydroxymethylbilane hydro-lyase(cyclizing) (rxn02264_c), EC 4.2.1.75
   Hydroxymethylbilane ⇌ H2O + UroporphyrinogenIII  (cytosol)
   Genes: 1423733_._4_._peg_._2340

4. L-threonine-O-3-phosphate carboxy-lyase (rxn04385_c), EC 4.1.1.81
   H+ + L-Threonine phosphate → CO2 + (R)-1-Aminopropan-2-yl phosphate  (cytosol)
   Genes: 1423733_._4_._peg_._2351

5. adenosylcobyric acid:(R)-1-aminopropan-2-yl phosphate ligase (rxn04384_c), EC 6.3.1.10
   ATP + (R)-1-Aminopropan-2-yl phosphate + Adenosylcobyric acid ⇌ ADP + Phosphate + H+ + Adenosyl cobinamide phosphate  (cytosol)
   Genes: 1423733_._4_._peg_._2349

6. Adenosyl cobinamide kinase (rxn03536_c), EC 2.7.1.156
   ATP + Adenosyl cobinamide ⇌ ADP + H+ + Adenosyl cobinamide phosphate  (cytosol)
   Genes: 1423733_._4_._peg_._2330 or 1423733_._4_._peg_._1240

7. Adenosyl cobinamide phosphate guanyltransferase (rxn03537_c), EC 2.7.7.62
   GTP + Adenosyl cobinamide phosphate ⇌ PPi + H+ + Adenosylcobinamide-GDP  (cytosol)
   Genes: 1423733_._4_._peg_._2330

8. Adenosylcobalamin 5'-phosphate synthase (rxn03538_c), EC 2.7.8.26
   alpha-Ribazole + Adenosylcobinamide-GDP ⇌ H+ + GMP + Calomide  (cytosol)
   Genes: 1423733_._4_._peg_._2329

9. rxn04413 (rxn04413_c), EC 2.7.1.156
   GTP + Adenosyl cobinamide ⇌ GDP + H+ + Adenosyl cobinamide phosphate  (cytosol)
   Genes: 1423733_._4_._peg_._2330 or 1423733_._4_._peg_._1240

10. adenosylcobyric acid synthase (glutamine-hydrolysing) (rxn03540_c), EC 6.3.5.10
   4 H2O + 4 ATP + 4 L-Glutamine + Adenosyl cobyrinate diamide ⇌ 4 ADP + 4 Phosphate + 4 L-Glutamate + 4 H+ + Adenosylcobyric acid  (cytosol)
   Genes: 1423733_._4_._peg_._2337

11. L-Glutamate:tRNA(Glu) ligase (AMP-forming) (rxn06937_c), EC 6.1.1.17, 6.1.1.24
   ATP + L-Glutamate + tRNA-Glu → PPi + AMP + H+ + L-Glutamyl-tRNA-Glu  (cytosol)
   Genes: 1423733_._4_._peg_._2458

12. L-glutamate-semialdehyde: NADP+ oxidoreductase(L-glutamyl-tRNA(Glu)-forming) (rxn06591_c), EC 1.2.1.70
   NADPH + H+ + L-Glutamyl-tRNA-Glu ⇌ NADP + L-Glutamate1-semialdehyde + tRNA-Glu  (cytosol)
   Genes: 1423733_._4_._peg_._2335

13. cobyrinate:L-glutamine amido-ligase (ADP-forming) (rxn06979_c), EC 6.3.5.11
   2 H2O + 2 ATP + 2 L-Glutamine + Cobyrinate ⇌ 2 ADP + 2 Phosphate + 2 L-Glutamate + 2 H+ + Cob(II)yrinate diamide  (cytosol)
   Genes: 1423733_._4_._peg_._309

14. adenosylcobyric acid:(R)-1-aminopropan-2-ol ligase (ADP-forming) (rxn05054_c), EC 6.3.1.10
   ATP + 1-Aminopropan-2-ol + Adenosylcobyric acid ⇌ ADP + Phosphate + H+ + Adenosyl cobinamide  (cytosol)
   Genes: 1423733_._4_._peg_._2349

15. precorrin-8X methylmutase (rxn04052_c), EC 5.4.1.2, 5.4.99.60
   2 H+ + Cobalt-precorrin 8 ⇌ Cobyrinate  (cytosol)
   Genes: 1423733_._4_._peg_._1971

16. Nicotinate-nucleotide:dimethylbenzimidazole phospho-D-ribosyltransferase (rxn02897_c), EC 2.4.2.21
   Nicotinate ribonucleotide + Dimethylbenzimidazole ⇌ H+ + Niacin + alpha-Ribazole 5'-phosphate  (cytosol)
   Genes: 1423733_._4_._peg_._301

17. alpha-ribazole 5-phosphate phosphatase (rxn03150_c), EC 3.1.3.73
   H2O + alpha-Ribazole 5'-phosphate → Phosphate + alpha-Ribazole  (cytosol)

18. Precorrin 8X 11,12-methylmutase (rxn03512_c), EC 5.4.1.2, 5.4.99.61
   3 H+ + Precorrin 8 ⇌ Hydrogenobyrinate  (cytosol)
   Genes: 1423733_._4_._peg_._1971

19. protoheme ferro-lyase (protoporphyrin-forming) (rxn00224_c), EC 4.99.1.1
   Protoporphyrin + Fe2+ ⇌ Heme + 2 H+  (cytosol)
   Genes: 1423733_._4_._peg_._2077

20. S-Adenosyl-L-methionine:uroporphyrin-III C-methyltransferase (rxn02774_c), EC 1.3.1.76
   NAD + Precorrin 2 → NADH + 2 H+ + Sirohydrochlorin  (cytosol)

21. sirohydrochlorin cobalt-lyase (rxn04045_c), EC 4.99.1.3
   Co2+ + Sirohydrochlorin ⇌ 2 H+ + Cobalt-precorrin 2  (cytosol)
   Genes: 1423733_._4_._peg_._2339

22. S-Adenosyl-L-methionine:uroporphyrin-III C-methyltransferase (rxn02056_c), EC 4.99.1.4
   Sirohydrochlorin + Fe2+ → 2 H+ + Siroheme  (cytosol)

23. ATP:cobinamide Cobeta-adenosyltransferase (rxn05029_c), EC 2.5.1.17
   ATP + H+ + Cobinamide → Triphosphate + Adenosyl cobinamide  (cytosol)

24. Protoporphyrinogen-IX:oxygen oxidoreductase (rxn02304_c), EC 1.3.3.4
   6 H2O + 2 Protoporphyrin → 3 O2 + 2 ProtoporphyrinogenIX  (cytosol)

25. Coproporphyrinogen:oxygen oxidoreductase(decarboxylating) (rxn02303_c), EC 1.3.3.3
   2 H2O + 2 CO2 + ProtoporphyrinogenIX → O2 + 2 H+ + CoproporphyrinogenIII  (cytosol)

26. Uroporphyrinogen-III carboxy-lyase (rxn02288_c), EC 4.1.1.37
   4 CO2 + CoproporphyrinogenIII → 4 H+ + UroporphyrinogenIII  (cytosol)

Genes: 1423733_._4_._peg_._2349, 1423733_._4_._peg_._2334, 1423733_._4_._peg_._2340, 1423733_._4_._peg_._2458, 1423733_._4_._peg_._2333, 1423733_._4_._peg_._2351, 1423733_._4_._peg_._2330, 1423733_._4_._peg_._1240, 1423733_._4_._peg_._2337, 1423733_._4_._peg_._1971, 1423733_._4_._peg_._2339, 1423733_._4_._peg_._2329, 1423733_._4_._peg_._309, 1423733_._4_._peg_._301, 1423733_._4_._peg_._2335, 1423733_._4_._peg_._2077